Glycerolipid metabolism in Latilactobacillus curvatus
Subsystem of Lactobacillus curvatus strain FBA2 (Tjmoutinho/Lactobacillus), a genome-scale metabolic model of Latilactobacillus curvatus. It holds 3 reactions and 5 genes.
The model file names no subsystems; reactions are grouped by the subsystem or pathway that their identifiers have in BiGG, VMH, KEGG or MetaCyc, so a group may be only a fragment of its pathway.

1. ATP:glycerol 3-phosphotransferase, EC 2.7.1.30
   ATP + Glycerol <-> ADP + H+ + Glycerol-3-phosphate  (cytosol)
   Genes: 28038_._19_._peg_._673

2. Glycerol:NAD+ oxidoreductase, EC 1.1.1.-, 1.1.1.1, 1.1.1.21
   NAD + Glycerol <-> NADH + H+ + D-Glyceraldehyde  (cytosol)
   Genes: 28038_._19_._peg_._1020 or 28038_._19_._peg_._423 or 28038_._19_._peg_._584

3. propane-1,3-diol:NAD+ 1-oxidoreductase, EC 1.1.1.202
   NAD + 1,3-Propanediol <-> NADH + H+ + 3-Hydroxypropanal  (cytosol)
   Genes: 28038_._19_._peg_._27 or 28038_._19_._peg_._27